One subsystem of Path2Models BMID000000142441, a genome-scale metabolic model of Pseudomonas aeruginosa M18: 29 reactions and 30 genes.
The model assigns no subsystems; reactions are grouped by the KEGG pathway of their KEGG reaction, so a group may be only a fragment of its pathway. Arrows are two-way because the pipeline did not curate directions.

1. L-serine hydro-lyase [adding 1-C-(indol-3-yl)glycerol 3-phosphate; L-tryptophan and glyceraldehyde-3-phosphate-forming], EC 4.2.1.20
   H2O + D-glyceraldehyde 3-phosphate + L-tryptophan zwitterion <-> L-serine + (1S,2R)-1-C-(indol-3-yl)glycerol 3-phosphate(2-)  (intracellular)
   Genes: PAM18_0036 or PAM18_0037

2. (1S,2R)-1-C-(indol-3-yl)glycerol 3-phosphate D-glyceraldehyde-3-phosphate-lyase, EC 4.1.2.8, 4.2.1.20
   indole + D-glyceraldehyde 3-phosphate <-> (1S,2R)-1-C-(indol-3-yl)glycerol 3-phosphate(2-)  (intracellular)
   Genes: PAM18_0036

3. 1-(2-Carboxyphenylamino)-1-deoxy-D-ribulose-5-phosphate carboxy-lyase(cyclizing), EC 4.1.1.48
   H(+) + 1-(2-carboxylatophenylamino)-1-deoxy-D-ribulose 5-phosphate(3-) <-> CO(2) + H2O + (1S,2R)-1-C-(indol-3-yl)glycerol 3-phosphate(2-)  (intracellular)
   Genes: PAM18_0632

4. prephenate hydro-lyase (decarboxylating; phenylpyruvate-forming), EC 1.3.1.12, 4.2.1.51, 4.2.1.91
   H(+) + prephenate <-> CO(2) + H2O + keto-phenylpyruvate  (intracellular)
   Genes: PAM18_1490 or PAM18_1806

5. L-arogenate hydro-lyase (decarboxylating; L-phenylalanine-forming), EC 4.2.1.51, 4.2.1.91
   H(+) + L-arogenate(1-) <-> CO(2) + H2O + L-phenylalanine  (intracellular)
   Genes: PAM18_1490 or PAM18_1806

6. L-Phenylalanine:2-oxoglutarate aminotransferase, EC 2.6.1.1, 2.6.1.24, 2.6.1.42, 2.6.1.5, 2.6.1.57, 2.6.1.58, 2.6.1.60, 2.6.1.7, 2.6.1.9
   2-oxoglutarate + L-phenylalanine <-> keto-phenylpyruvate + L-glutamate  (intracellular)
   Genes: PAM18_1824 or PAM18_4169 or PAM18_1807 or PAM18_2507 or PAM18_4538

7. L-tyrosine:2-oxoglutarate aminotransferase, EC 2.6.1.1, 2.6.1.5, 2.6.1.57, 2.6.1.9
   2-oxoglutarate + L-tyrosine zwitterion <-> 3-(4-hydroxyphenyl)pyruvate + L-glutamate  (intracellular)
   Genes: PAM18_1807 or PAM18_2507 or PAM18_4538 or PAM18_1824 or PAM18_4169

8. L-Tyrosine:oxygen oxidoreductase (deaminating), EC 1.4.3.2
   H(+) + H2O + dioxygen + L-tyrosine zwitterion <-> H(+) + NH4(+) + 3-(4-hydroxyphenyl)pyruvate + hydrogen peroxide  (intracellular)
   Genes: PAM18_1807 or PAM18_1824 or PAM18_2507 or PAM18_4169 or PAM18_4538

9. L-tyrosine:pyruvate aminotransferase, EC 2.6.1.58
   pyruvate + L-tyrosine zwitterion <-> 3-(4-hydroxyphenyl)pyruvate + L-alanine zwitterion  (intracellular)
   Genes: PAM18_1807 or PAM18_1824 or PAM18_2507 or PAM18_4169 or PAM18_4538

10. L-phenylalanine:pyruvate aminotransferase, EC 2.6.1.58
   pyruvate + L-phenylalanine <-> keto-phenylpyruvate + L-alanine zwitterion  (intracellular)
   Genes: PAM18_1807 or PAM18_1824 or PAM18_2507 or PAM18_4169 or PAM18_4538

11. L-phenylalanine:NAD+ oxidoreductase (deaminating), EC 1.4.1.20, 1.4.1.9
   H2O + NAD(+) + L-phenylalanine <-> H(+) + NADH(2-) + NH4(+) + keto-phenylpyruvate  (intracellular)
   Genes: PAM18_1807 or PAM18_1824 or PAM18_2507 or PAM18_4169 or PAM18_4538

12. shikimate:NAD+ 3-oxidoreductase, EC 1.1.1.-, 1.1.1.25, 1.1.1.282
   H(+) + NADH(2-) + 3-Dehydroshikimate <-> shikimate + NAD(+)  (intracellular)
   Genes: PAM18_0025 or PAM18_0240

13. ATP:shikimate 3-phosphotransferase, EC 2.7.1.71
   H(+) + 3-phosphoshikimate + ADP <-> ATP + shikimate  (intracellular)
   Genes: PAM18_5154

14. Shikimate:NADP+ 3-oxidoreductase, EC 1.1.1.25, 1.1.1.282
   H(+) + NADPH + 3-Dehydroshikimate <-> NADP(+) + shikimate  (intracellular)
   Genes: PAM18_0025 or PAM18_0240

15. Shikimate:pyrroloquinoline-quinone 3-oxidoreductase, EC 1.1.5.8, 1.1.99.25
   3-Dehydroshikimate + pyrroloquinoline quinol(3-) <-> pyrroloquinoline quinone + shikimate  (intracellular)
   Genes: PAM18_0025 or PAM18_0240

16. chorismate pyruvate-lyase (amino-accepting; anthranilate-forming), EC 4.1.3.27
   H(+) + anthranilate + H2O + pyruvate <-> NH4(+) + chorismate(2-)  (intracellular)
   Genes: PAM18_0610 or PAM18_0630 or PAM18_4046 or PAM18_4047

17. 5-O-(1-Carboxyvinyl)-3-phosphoshikimate phosphate-lyase (chorismate-forming), EC 4.2.3.5
   chorismate(2-) + phosphate <-> 5-O-(1-carboxylatovinyl)-3-phosphonatoshikimate  (intracellular)
   Genes: PAM18_3366

18. Chorismate pyruvate-lyase (amino-accepting), EC 4.1.3.27
   H(+) + anthranilate + pyruvate + L-glutamate <-> chorismate(2-) + L-glutamine zwitterion  (intracellular)
   Genes: PAM18_0610 or PAM18_0630 or PAM18_4046 or PAM18_4047

19. Chorismate pyruvatemutase, EC 5.4.99.5
   chorismate(2-) <-> prephenate  (intracellular)
   Genes: PAM18_1806 or PAM18_5303

20. L-arogenate:2-oxoglutarate aminotransferase, EC 2.6.1.57, 2.6.1.78
   oxaloacetate + L-arogenate(1-) <-> L-aspartate(1-) + prephenate  (intracellular)
   Genes: PAM18_1824 or PAM18_4169

21. L-arogenate:2-oxoglutarate aminotransferase, EC 2.6.1.79
   2-oxoglutarate + L-arogenate(1-) <-> prephenate + L-glutamate  (intracellular)
   Genes: PAM18_1824 or PAM18_4169

22. L-Phenylalanine:oxygen oxidoreductase (deaminating), EC 1.4.3.2
   H2O + dioxygen + L-phenylalanine <-> NH4(+) + keto-phenylpyruvate + hydrogen peroxide  (intracellular)
   Genes: PAM18_1807 or PAM18_1824 or PAM18_2507 or PAM18_4169 or PAM18_4538

23. L-Phenylalanine,tetrahydrobiopterin:oxygen oxidoreductase (4-hydroxylating), EC 1.14.16.1
   5,6,7,8-tetrahydrobiopterin + dioxygen + L-phenylalanine <-> H2O + D-erythro-7,8-dihydrobiopterin + L-tyrosine zwitterion  (intracellular)
   Genes: PAM18_4167

24. L-serine hydro-lyase (adding indole; L-tryptophan-forming), EC 4.2.1.122, 4.2.1.20
   H2O + L-tryptophan zwitterion <-> indole + L-serine  (intracellular)
   Genes: PAM18_0037 or PAM18_0036

25. Phosphoenolpyruvate:D-erythrose-4-phosphate C-(1-carboxyvinyl)transferase (phosphate hydrolysing, 2-carboxy-2-oxoethyl-forming), EC 2.5.1.54, 4.1.2.15
   H2O + D-erythrose 4-phosphate(2-) + phosphoenolpyruvate <-> 7-phospho-2-dehydro-3-deoxy-D-arabino-heptonate + phosphate  (intracellular)
   Genes: PAM18_0725 or PAM18_2019 or PAM18_2120 or PAM18_3141 or PAM18_3296

26. 2-Dehydro-3-deoxy-D-arabino-heptonate 7-phosphate phosphate-lyase (cyclyzing), EC 4.2.3.4, 4.6.1.3
   (-)-3-dehydroquinate + phosphate <-> 7-phospho-2-dehydro-3-deoxy-D-arabino-heptonate  (intracellular)
   Genes: PAM18_5153

27. N-(5-Phospho-D-ribosyl)anthranilate:pyrophosphate phosphoribosyl-transferase, EC 2.4.2.18
   anthranilate + 5-phosphoribosyl diphosphate <-> diphosphate(3-) + N-(5-phosphonato-beta-D-ribosyl)anthranilate  (intracellular)
   Genes: PAM18_0631

28. N-(5-Phospho-beta-D-ribosyl)anthranilate ketol-isomerase, EC 5.3.1.24
   N-(5-phosphonato-beta-D-ribosyl)anthranilate <-> 1-(2-carboxylatophenylamino)-1-deoxy-D-ribulose 5-phosphate(3-)  (intracellular)
   Genes: PAM18_1850

29. 3-Dehydroquinate hydro-lyase, EC 4.2.1.10
   H2O + 3-Dehydroshikimate <-> (-)-3-dehydroquinate  (intracellular)
   Genes: PAM18_0241 or PAM18_4957

Subsystem: Phenylalanine, tyrosine and tryptophan biosynthesis